One subsystem of AGORA2 Acinetobacter baumannii AB405E4, a genome-scale metabolic model of Acinetobacter baumannii AB405E4, version 2.01: 20 reactions and 8 genes.

1. oxidoreductase, EC 1.14.13.-
   2-Octaprenyl-3-methyl-6-methoxy-1,4-benzoquinone + Nicotinamide adenine dinucleotide phosphate - reduced + O2 -> Water + Nicotinamide adenine dinucleotide phosphate + 2-Octaprenyl-3-methyl-5-hydroxy-6-methoxy-1,4-benzoquinone  (cytosol)
   Genes: 1222033.3.2189_16.peg

2. 3-demethylubiquinone-9 3-o-methyltransferase, EC 2.1.1.64
   S-Adenosyl-L-methionine + 2-Octaprenyl-3-methyl-5-hydroxy-6-methoxy-1,4-benzoquinone <-> S-Adenosyl-L-homocysteine + Ubiquinone-8  (cytosol)
   Genes: 1222033.3.2300_11.peg or 1222033.3.2300_11.peg

3. S-adenosylmethione:2-demthylmenaquinone methyltransferase (menaquinone 8)
   2-Demethylmenaquinone 8 + S-Adenosyl-L-methionine <-> S-Adenosyl-L-homocysteine + proton + Menaquinone 8  (cytosol)
   Genes: 1222033.3.1012.peg

4. Chorismate pyruvate lyase, EC 4.1.3.40
   chorismate -> 4-hydroxybenzoate + Pyruvate  (cytosol)
   Genes: 1222033.3.1494_1.peg

5. Hydroxybenzoate octaprenyltransferase, EC 2.5.1.39
   4-hydroxybenzoate + all-trans-Octaprenyl diphosphate -> 3-Octaprenyl-4-hydroxybenzoate + Diphosphate  (cytosol)
   Genes: 1222033.3.1493_4.peg

6. Octaprenyl-hydroxybenzoate decarboxylase, EC 4.1.1.-
   3-Octaprenyl-4-hydroxybenzoate + proton -> 2-Octaprenylphenol + Carbon dioxide  (cytosol)
   Genes: 1222033.3.1015_7.peg

7. 2-Octaprenylphenol hydroxylase (anaerobic)
   2-Octaprenylphenol + 2 ATP + 3 Water + Nicotinamide adenine dinucleotide -> 2-Octaprenyl-6-hydroxyphenol + 2 ADP + 3 proton + Nicotinamide adenine dinucleotide - reduced + 2 hydrogenphosphate  (cytosol)

8. 2-octaprenyl-6-hydroxyphenol methylase, EC 2.1.1.222, 2.1.1.64
   2-Octaprenyl-6-hydroxyphenol + S-Adenosyl-L-methionine -> 2-Octaprenyl-6-methoxyphenol + S-Adenosyl-L-homocysteine + proton  (cytosol)
   Genes: 1222033.3.2300_11.peg or 1222033.3.2300_11.peg

9. 2-octaprenyl-6-methoxyphenol hydroxylase, EC 1.14.13.-
   2-Octaprenyl-6-methoxyphenol + O2 -> 2-Octaprenyl-6-methoxy-1,4-benzoquinone + Water  (cytosol)
   Genes: 1222033.3.2190.peg

10. 2-octaprenyl-6-methoxyphenol hydroxylase (anaerobic), EC 1.14.13.-
   2-Octaprenyl-6-methoxyphenol + 2 ATP + 3 Water + Nicotinamide adenine dinucleotide -> 2-Octaprenyl-6-methoxy-1,4-benzoquinol + 2 ADP + 3 proton + Nicotinamide adenine dinucleotide - reduced + 2 hydrogenphosphate  (cytosol)

11. 2-Octaprenyl-6-methoxy-benzoquinol methylase, EC 2.1.1.201
   2-Octaprenyl-6-methoxy-1,4-benzoquinol + S-Adenosyl-L-methionine -> 2-Octaprenyl-3-methyl-6-methoxy- 1,4-benzoquinol + S-Adenosyl-L-homocysteine + proton  (cytosol)

12. 2-Octaprenyl-3-methyl-6-methoxy-1,4-benzoquinol hydroxylase (anaerobic), EC 1.14.13.-
   2-Octaprenyl-3-methyl-6-methoxy- 1,4-benzoquinol + 2 ATP + 3 Water + Nicotinamide adenine dinucleotide -> 2-Octaprenyl-3-methyl-5-hydroxy-6-methoxy-1,4-benzoquinol + 2 ADP + 3 proton + Nicotinamide adenine dinucleotide - reduced + 2 hydrogenphosphate  (cytosol)

13. 3-Dimethylubiquinonol 3-methyltransferase, EC 2.1.1.64
   2-Octaprenyl-3-methyl-5-hydroxy-6-methoxy-1,4-benzoquinol + S-Adenosyl-L-methionine -> S-Adenosyl-L-homocysteine + proton + Ubiquinol-8  (cytosol)

14. 2 succinyl 6 hydroxy 2 4 cyclohexadiene 1 carboxylate synthase, EC 4.2.99.20, 2.2.1.9
   2-Oxoglutarate + proton + Isochorismate <-> 2-Succinyl-6-hydroxy-2,4-cyclohexadiene-1-carboxylate + Carbon dioxide + Pyruvate  (cytosol)

15. O-succinylbenzoate-CoA synthase, EC 4.2.1.-
   2-Succinyl-6-hydroxy-2,4-cyclohexadiene-1-carboxylate -> Water + o-Succinylbenzoate  (cytosol)

16. o-succinylbenzoate-CoA ligase, EC 6.2.1.26
   ATP + Coenzyme A + o-Succinylbenzoate -> AMP + Diphosphate + O-Succinylbenzoyl-CoA  (cytosol)

17. naphthoate synthase, EC 4.1.3.36
   O-Succinylbenzoyl-CoA -> Coenzyme A + 1,4-Dihydroxy-2-naphthoate  (cytosol)

18. 1,4-dihydroxy-2-naphthoate octaprenyltransferase, EC 2.5.1.74
   1,4-Dihydroxy-2-naphthoate + proton + all-trans-Octaprenyl diphosphate -> 2-Demethylmenaquinol 8 + Carbon dioxide + Diphosphate  (cytosol)

19. S-adenosylmethione:2-demthylmenaquinole methyltransferase (menaquinone 8), EC 2.1.1.163
   2-Demethylmenaquinol 8 + S-Adenosyl-L-methionine -> S-Adenosyl-L-homocysteine + proton + Menaquinol 8  (cytosol)

20. isochorismate synthase, EC 5.4.99.6
   chorismate <-> Isochorismate  (cytosol)
   Genes: B822_RS0107730

Subsystem: Ubiquinone and other terpenoid-quinone biosynthesis